Phenylalanine, tyrosine and tryptophan biosynthesis in an organism or community that the file does not name
Subsystem of GFM_TBepimetabat2973_SEED_model (celawson87/reverseEcology), a genome-scale metabolic model of an organism or community that the file does not name. It holds 5 reactions and 5 genes.
The model file names no subsystems; reactions are grouped by the subsystem or pathway that their identifiers have in BiGG, VMH, KEGG or MetaCyc, so a group may be only a fragment of its pathway.

1. Phosphoenolpyruvate:D-erythrose-4-phosphate, EC 2.5.1.54
   D-Erythrose4-phosphate + H2O + Phosphoenolpyruvate -> DAHP + H+ + Phosphate  (cytosol_0)
   Genes: unknown genes and kb|g.236053.CDS.718

2. Prephenate hydro-lyase (decarboxylating), EC 4.2.1.91
   Prephenate + H+ -> H2O + CO2 + Phenylpyruvate  (cytosol_0)
   Genes: kb|g.236053.CDS.878

3. Chorismate pyruvate-lyase (amino-accepting), EC 4.1.3.27
   NH3 + Chorismate -> H+ + Pyruvate + H2O + Anthranilate  (cytosol_0)
   Genes: kb|g.236053.CDS.143 and kb|g.236053.CDS.142

4. Chorismate pyruvate-lyase (amino-accepting), EC 4.1.3.27
   L-Glutamine + Chorismate -> H+ + Pyruvate + L-Glutamate + Anthranilate  (cytosol_0)
   Genes: kb|g.236053.CDS.143 and kb|g.236053.CDS.142

5. Shikimate:NADP+ 5-oxidoreductase, EC 1.1.1.25
   NADP + Shikimate <-> H+ + 3-Dehydroshikimate + NADPH  (cytosol_0)
   Genes: kb|g.236053.CDS.183